Tyrosine metabolism in Clostridium nexile DSM 1787
Subsystem of AGORA 1.03 Clostridium nexile DSM 1787, a genome-scale metabolic model of Clostridium nexile DSM 1787. It holds 3 reactions and 2 genes.

reaction | equation | compartment | EC | gene rule | PMID
prephenate dehydrogenase | Nicotinamide adenine dinucleotide + Prephenate => 3-(4-hydroxyphenyl)pyruvate + carbon dioxide + Nicotinamide adenine dinucleotide - reduced | cytosol | 1.3.1.12 | 500632.7.peg.2608 | -
Tyrosine Transaminase | 2-Oxoglutarate + L-tyrosine <=> 3-(4-hydroxyphenyl)pyruvate + L-glutamate(1-) | cytosol | 2.6.1.1, 2.6.1.5, 2.6.1.57 | 500632.7.peg.179 | -
PrephenateNADP+ oxidoreductase(decarboxylating) | Nicotinamide adenine dinucleotide phosphate + Prephenate => 3-(4-hydroxyphenyl)pyruvate + carbon dioxide + Nicotinamide adenine dinucleotide phosphate - reduced | cytosol | 1.3.1.13 | 500632.7.peg.2608 | -

Genes: 500632.7.peg.2608, 500632.7.peg.179